Lactobacillus sharpeae JCM 1186 = DSM 20505 (Tjmoutinho/Lactobacillus): genome-scale metabolic model of Lacticaseibacillus sharpeae JCM 1186 = DSM 20505
File 1291052.5.xml in the GitHub repository Tjmoutinho/Lactobacillus.

The model has 904 reactions, 977 metabolites and 435 genes. Metabolites by compartment: cytosol 890, extracellular 87.
The model file names no subsystems; reactions are grouped by the subsystem or pathway that their identifiers have in BiGG, VMH, KEGG or MetaCyc, so a group may be only a fragment of its pathway.

Subsystems (reactions, genes):
- Reactions with no subsystem: 241, 181
- Transport: 88, 63
- Exchange and demand reactions: 88, 0
- Purine metabolism: 49, 38
- Pyrimidine metabolism: 45, 44
- Glycolysis / Gluconeogenesis: 17, 22
- Porphyrin and chlorophyll metabolism: 17, 2
- Cysteine and methionine metabolism: 14, 11
- Glycine, serine and threonine metabolism: 14, 15
- Pentose phosphate pathway: 14, 15
- Amino sugar and nucleotide sugar metabolism: 13, 10
- Alanine, aspartate and glutamate metabolism: 12, 16
- Arginine and proline metabolism: 11, 7
- One carbon pool by folate: 11, 7
- Nicotinate and nicotinamide metabolism: 10, 8
- Galactose metabolism: 9, 14
- Glycerophospholipid metabolism: 9, 7
- Terpenoid backbone biosynthesis: 9, 8
- Pantothenate and CoA biosynthesis: 8, 6
- Peptidoglycan biosynthesis: 7, 5
- Pyruvate metabolism: 7, 8
- Pentose and glucuronate interconversions: 7, 10
- Naphthalene degradation: 7, 3
- Ubiquinone and other terpenoid-quinone biosynthesis: 7, 6
- Starch and sucrose metabolism: 6, 7
- Propanoate metabolism: 6, 5
- Primary bile acid biosynthesis: 6, 3
- Lysine biosynthesis: 6, 3
- Fatty acid elongation: 6, 1
- Fructose and mannose metabolism: 6, 7
- Anthocyanin biosynthesis: 6, 1
- Folate biosynthesis: 6, 2
- Thiamine metabolism: 6, 5
- Phenylalanine, tyrosine and tryptophan biosynthesis: 5, 5
- Atrazine degradation: 4, 3
- Retinol metabolism: 4, 3
- Glyoxylate and dicarboxylate metabolism: 4, 3
- Valine, leucine and isoleucine degradation: 4, 2
- Glutathione metabolism: 4, 5
- Methane metabolism: 3, 5
- Vitamin B6 metabolism: 3, 2
- Streptomycin biosynthesis: 3, 4
- Geraniol degradation: 3, 1
- Lysine degradation: 3, 2
- Drug metabolism - cytochrome P450: 3, 2
- Histidine metabolism: 3, 3
- Fatty acid biosynthesis: 3, 2
- D-Glutamine and D-glutamate metabolism: 3, 2
- Limonene and pinene degradation: 2, 1
- beta-Alanine metabolism: 2, 2
- Ascorbate and aldarate metabolism: 2, 2
- Taurine and hypotaurine metabolism: 2, 2
- Fatty Acid Degradation: 2, 3
- Steroid biosynthesis: 2, 1
- Riboflavin metabolism: 2, 1
- Carbon fixation in photosynthetic organisms: 2, 2
- Arachidonic acid metabolism: 2, 1
- Ether lipid metabolism: 2, 1
- superpathway of chorismate metabolism: 2, 1
- Polycyclic aromatic hydrocarbon degradation: 2, 1
- Chloroalkane and chloroalkene degradation: 2, 2
- Butanoate metabolism: 2, 3
- Tryptophan metabolism: 2, 1
- D-Alanine metabolism: 2, 2
- Carotenoid biosynthesis: 2, 2
- Glycerolipid metabolism: 2, 3
- Benzoate degradation: 2, 1
- long-chain fatty acid activation: 2, 2
- Drug metabolism - other enzymes: 2, 2
- Tyrosine metabolism: 2, 3
- glycine betaine biosynthesis IV (from glycine): 2, 0
- S-adenosyl-L-methionine cycle I: 1, 1
- homospermidine biosynthesis: 1, 1
- (aminomethyl)phosphonate degradation: 1, 1
- Tropane, piperidine and pyridine alkaloid biosynthesis: 1, 1
- Phosphonate and phosphinate metabolism: 1, 1
- pyruvate fermentation to opines: 1, 1
- Phenylalanine metabolism: 1, 1
- L-proline biosynthesis II (from arginine): 1, 1
- poly(ribitol phosphate) wall teichoic acid biosynthesis I (B. subtilis): 1, 1
- Sphingolipid metabolism: 1, 1
- fructan biosynthesis: 1, 1
- glycerol degradation I: 1, 2
- citrate lyase activation: 1, 1
- Inositol phosphate metabolism: 1, 2
- Clavulanic acid biosynthesis: 1, 1
- Synthesis and degradation of ketone bodies: 1, 1
- succinoglycan biosynthesis: 1, 1
- Flavone and flavonol biosynthesis: 1, 1
- rubber biosynthesis: 1, 1
- Nitrogen metabolism: 1, 1
- sophoraflavanone G biosynthesis: 1, 1
- heterolactic fermentation: 1, 1
- ATP biosynthesis: 1, 4
- Lipopolysaccharide biosynthesis: 1, 1
- superpathway of methylglyoxal degradation: 1, 2
- dibenzothiophene desulfurization: 1, 2
- Cyanoamino acid metabolism: 1, 2
- Metabolism of xenobiotics by cytochrome P450: 1, 2
- Glycosphingolipid biosynthesis - ganglio series: 1, 1
- L-methionine salvage from L-homocysteine: 1, 1
- L-lysine biosynthesis V: 1, 1
- C5-Branched dibasic acid metabolism: 1, 1
- sedoheptulose bisphosphate bypass: 1, 3
- pentose phosphate pathway (oxidative branch) I: 1, 1
- superpathway of pentose and pentitol degradation: 1, 1
- L-isoleucine degradation I: 1, 0
- enterobacterial common antigen biosynthesis: 1, 0
- L-leucine degradation I: 1, 0

Biomass reaction GramPositiveBiomass auto biomass: 41.2914 ATP + 0.00793966 NAD + 0.00793966 NADP + 0.00793966 CoA + 0.00793966 FAD + 0.00793966 Pyridoxal phosphate + 0.00793966 S-Adenosyl-L-methionine + 0.261005 L-Glutamate + 0.00793966 Heme + 0.00793966 Mn2+ + 0.409331 Glycine + 0.00793966 Zn2+ + 0.267561 L-Alanine + 0.0424026 GTP + 0.323695 L-Lysine + 0.148326 L-Aspartate + 0.00793966 GSH + 0.00793966 Sulfate + 0.193398 L-Arginine + 0.0261242 CTP + 0.261005 L-Glutamine + 0.216753 L-Serine + 0.00793966 TPP + 0.00793966 Cu2+ + 0.113498 L-Methionine + 0.0282247 UTP + 0.00793966 Ca2+ + 0.0544956 L-Tryptophan + 0.176189 L-Phenylalanine + 41.257 H+ + 0.11104 L-Tyrosine + 0.056954 L-Cysteine + 0.00793966 Tetrahydrofolate + 0.00793966 Cl- + 0.34746 L-Leucine + 0.0125252 dATP + 0.00793966 Putrescine + 0.0819482 L-Histidine + 0.161028 L-Proline + 0.148326 L-Asparagine + 0.00793966 Co2+ + 0.307716 L-Valine + 0.186842 L-Threonine + 0.00793966 Calomide + 0.00793966 10-Formyltetrahydrofolate + 0.00793966 K+ + 0.00793966 Riboflavin + 0.0143472 dGTP + 0.00793966 Mg + 0.00793966 Spermidine + 0.270429 L-Isoleucine + 0.00793966 5-Methyltetrahydrofolate + 0.0143472 dCTP + 0.0125252 TTP + 0.00793966 Siroheme + 0.00180606 Bactoprenyl diphosphate + 0.00793966 Fe2+ + 0.00793966 fe3 + 0.00180606 tcam + 0.00793966 ACP + 0.00793966 2-Demethylmenaquinone 8 + 0.00793966 Menaquinone 8 + 0.00858713 phosphatidylethanolamine dioctadecanoyl + 0.00858713 Phosphatidylglycerol dioctadecanoyl + 0.00793966 Ubiquinone-8 + 0.00180606 Peptidoglycan polymer (n subunits) + 0.00180606 glycerol teichoic acid (n=45), linked, unsubstituted + 0.00180606 glycerol teichoic acid (n=45), linked, D-ala substituted + 0.00180606 glycerol teichoic acid (n=45), linked, glucose substituted + 0.00858713 Diisoheptadecanoylphosphatidylethanolamine + 0.00858713 Dianteisoheptadecanoylphosphatidylethanolamine + 0.00858713 Diisoheptadecanoylphosphatidylglycerol + 0.00858713 Dianteisoheptadecanoylphosphatidylglycerol + 0.00180606 Stearoyllipoteichoic acid (n=24), linked, unsubstituted + 0.00180606 Isoheptadecanoyllipoteichoic acid (n=24), linked, unsubstituted + 0.00180606 Anteisoheptadecanoyllipoteichoic acid (n=24), linked, unsubstituted + 0.00180606 Stearoyllipoteichoic acid (n=24), linked, glucose substituted + 0.00180606 Isoheptadecanoyllipoteichoic acid (n=24), linked, glucose substituted + 0.00180606 Anteisoheptadecanoyllipoteichoic acid (n=24), linked, glucose substituted + 0.00180606 Stearoyllipoteichoic acid (n=24), linked, N-acetyl-D-glucosamine + 0.00180606 Isoheptadecanoyllipoteichoic acid (n=24), linked, N-acetyl-D-glucosamine + 0.00180606 Anteisoheptadecanoyllipoteichoic acid (n=24), linked, N-acetyl-D-glucosamine + 0.00180606 Stearoyllipoteichoic acid (n=24), linked, D-alanine substituted + 0.00180606 Isoheptadecanoyllipoteichoic acid (n=24), linked, D-alanine substituted + 0.00180606 Anteisoheptadecanoyllipoteichoic acid (n=24), linked, D-alanine substituted + 0.00858713 Stearoylcardiolipin (B. subtilis) + 0.00858713 Isoheptadecanoylcardiolipin (B. subtilis) + 0.00858713 Anteisoheptadecanoylcardiolipin (B. subtilis) + Protein biosynthesis + DNA replication + RNA transcription => 45.354 H2O + 41.257 ADP + 41.2491 Phosphate + 0.184891 PPi + 0.00793966 Dimethylbenzimidazole + 0.00793966 Cobinamide + Biomass + 0.00793966 apo-ACP + 0.00722423 Peptidoglycan polymer (n-1 subunits)